ModelinRefCondition_dgdg184_6_9_12_15_c (bgoli/cbmpy-dev): Oxidative Phosphorylation
Organism: an organism or community that the file does not name
16 reactions.
The model file names no subsystems; reactions are grouped by the subsystem or pathway that their identifiers have in BiGG, VMH, KEGG or MetaCyc, so a group may be only a fragment of its pathway.

- 3 ADP [cytosol] + 3 Phosphate [cytosol] + 14 H+ [periplasm] -> 3 ATP [cytosol] + 11 H+ [cytosol] + 3 H2O [cytosol]. ATP synthase (four protons for one ATP) (periplasm) (EC 3.6.3.14), no gene assigned.
- 4 H+ [cytosol] + NADPH [cytosol] + Plastoquinone [thylakoid lumen] -> NADP+ [cytosol] + 3 H+ [thylakoid lumen] + Plastoquinol [thylakoid lumen]. NAD(P)H dehydrogenase (plastoquinone-8 & 3 protons) (tilacoide), no gene assigned.
- NAD+ + NADPH -> NADH + NADP+ in the cytosol. NAD transhydrogenase (EC 1.6.1.1, 1.6.1.2, 1.6.1.3), no gene assigned.
- H+ + NADPH + Oxidized thioredoxin -> NADP+ + Reduced thioredoxin in the cytosol. thioredoxin reductase (NADPH) (EC 1.6.4.5, 1.8.1.9), no gene assigned.
- 4 H+ [cytosol] + NADH [cytosol] + Plastoquinone [thylakoid lumen] -> NAD+ [cytosol] + 3 H+ [thylakoid lumen] + Plastoquinol [thylakoid lumen]. NAD(P)H dehydrogenase (plastoquinone-8 & 3 protons) (tilacoide), no gene assigned.
- Ubiquinone-8 [cytosol] + FADH2 [extracellular space] <-> Ubiquinol-8 [cytosol] + FAD [cytosol]. Succinate dehyrdogenase, no gene assigned.
- 3 ADP [cytosol] + 3 Phosphate [cytosol] + 14 H+ [thylakoid lumen] -> 3 ATP [cytosol] + 11 H+ [cytosol] + 3 H2O [cytosol]. ATP synthetase(u), no gene assigned.
- H+ [cytosol] + NADH [cytosol] + Plastoquinone [thylakoid lumen] -> NAD+ [cytosol] + Plastoquinol [thylakoid lumen]. NADH dehydrogenase 2 (plastoquinone-8) (tilacoide), no gene assigned.
- H+ + NADH + Ubiquinone-8 -> NAD+ + Ubiquinol-8 in the cytosol. NADH dehydrogenase (ubiquinone-8 ), no gene assigned.
- 4 H+ [cytosol] + NADPH [cytosol] + Plastoquinone [periplasm] -> NADP+ [cytosol] + 3 H+ [periplasm] + Plastoquinol [periplasm]. NAD(P)H dehydrogenase (plastoquinone-8 & 3 protons) (periplasm), no gene assigned.
- 2 H+ [cytosol] + Plastoquinol [periplasm] + 2 Ferricytochrome c6 [periplasm] -> 4 H+ [periplasm] + Plastoquinone [periplasm] + 2 Ferrocytochrome c6 [periplasm]. cytochrome b6/f complex periplasm, no gene assigned.
- 4 H+ [cytosol] + 2 Ferrocytochrome c6 [periplasm] + 0.5 O2 [periplasm] -> 2 H+ [periplasm] + 2 Ferricytochrome c6 [periplasm] + H2O [periplasm]. cytochrome c oxidase, synechocystis (2 protons), no gene assigned.
- 4 H+ [cytosol] + NADH [cytosol] + Plastoquinone [periplasm] -> NAD+ [cytosol] + 3 H+ [periplasm] + Plastoquinol [periplasm]. NAD(P)H dehydrogenase (plastoquinone-8 & 3 protons) (periplasm), no gene assigned.
- Plastoquinol + 0.5 O2 -> Plastoquinone + H2O in the periplasm. cytochrome oxidase bd (plastocianine-8_ 2 protons) (periplasm), no gene assigned.
- 2 H+ [cytosol] + 2 Plastocyanin(Cu2+) [periplasm] + Plastoquinol [periplasm] -> 4 H+ [periplasm] + 2 Plastocyanin(Cu+) [periplasm] + Plastoquinone [periplasm]. cytochrome b6/f complex periplasm, no gene assigned.
- 4 H+ [cytosol] + 2 Plastocyanin(Cu+) [periplasm] + 0.5 O2 [periplasm] -> 2 H+ [periplasm] + 2 Plastocyanin(Cu2+) [periplasm] + H2O [periplasm]. cytochrome c oxidase, synechocystis (2 protons periplasm), no gene assigned.